SRR22360819_bin.12 (ParkinsonLab/Chicken_microbiome): mandelate degradation I
Organism: an organism or community that the file does not name
11 reactions and 1 gene.

- H2O + NAD + p-Hydroxybenzaldehyde <=> 2 H+ + NADH + 4-Hydroxybenzoate in the cytosol. 4-hydroxybenzaldehyde:NAD+ oxidoreductase (EC 1.2.1.28), encoded by k141_101251_554_1828.
- H2O + NADP + p-Hydroxybenzaldehyde <=> 2 H+ + NADPH + 4-Hydroxybenzoate in the cytosol. 4-Hydroxybenzaldehyde:NADP+ oxidoreductase (EC 1.2.1.7), encoded by k141_101251_554_1828.
- H2O + NAD + Benzaldehyde <=> 2 H+ + NADH + Benzoate in the cytosol. Benzaldehyde:NAD+ oxidoreductase (EC 1.2.1.28), encoded by k141_101251_554_1828.
- H2O + NADP + Benzaldehyde <=> 2 H+ + NADPH + Benzoate in the cytosol. benzaldehyde:NADP+ oxidoreductase (EC 1.2.1.7), encoded by k141_101251_554_1828.
- H2O + NADP + p-Tolualdehyde <=> 2 H+ + NADPH + Toluate in the cytosol. p-Methylbenzaldehyde:NADP+ oxidoreductase (EC 1.2.1.7), encoded by k141_101251_554_1828.
- H2O + NAD + p-Tolualdehyde <=> 2 H+ + NADH + Toluate in the cytosol. Benzaldehyde dehydrogenase (EC 1.2.1.7), encoded by k141_101251_554_1828.
- H2O + NADP + o-Tolualdehyde <=> 2 H+ + NADPH + o-Toluate in the cytosol. rxn03934 (EC 1.2.1.7), encoded by k141_101251_554_1828.
- H2O + NADP + m-Tolualdehyde <=> 2 H+ + NADPH + m-toluate in the cytosol. rxn03935 (EC 1.2.1.7), encoded by k141_101251_554_1828.
- H2O + NAD + m-Tolualdehyde <=> 2 H+ + NADH + m-toluate in the cytosol. Benzaldehyde dehydrogenase (EC 1.2.1.7), encoded by k141_101251_554_1828.
- H2O + NADP + 3-Hydroxybenzaldehyde <=> 2 H+ + NADPH + 3-Hydroxybenzoate in the cytosol. 3-hydroxybenzaldehyde:NADP+ oxidoreductase (EC 1.2.1.7), encoded by k141_101251_554_1828.
- H2O + NAD + 3-Hydroxybenzaldehyde <=> 2 H+ + NADH + 3-Hydroxybenzoate in the cytosol. 3-hydroxybenzaldehyde:NAD+ oxidoreductase (EC 1.2.1.28), encoded by k141_101251_554_1828.